Vitamin B6 metabolism in Escherichia coli 99 0839
Subsystem of AGORA2 Escherichia coli 99 0839, a genome-scale metabolic model of Escherichia coli 99 0839, version 2.01. It holds 15 reactions and 22 genes.

reaction | equation | compartment | EC | gene rule | PMID
E4PD: Erythrose 4-phosphate dehydrogenase | D-Erythrose 4-phosphate + Water + Nicotinamide adenine dinucleotide <-> 4-Phospho-D-erythronate + 2 proton + Nicotinamide adenine dinucleotide - reduced | cytosol | 1.2.1.72 | (BC42_RS14950 or BC42_RS13315) or (WP_000218480.1 or BC42_RS01305) | -
PERD: Erythronate 4-phosphate (4per) dehydrogenase | 4-Phospho-D-erythronate + Nicotinamide adenine dinucleotide <-> proton + Nicotinamide adenine dinucleotide - reduced + 2-Oxo-3-hydroxy-4-phosphobutanoate | cytosol | 1.1.1.290 | 1005432.3.3064_3.peg | -
OHPBAT: O-Phospho-4-hydroxy-L-threonine:2-oxoglutarate aminotransferase | L-glutamate + 2-Oxo-3-hydroxy-4-phosphobutanoate <-> 2-Oxoglutarate + O-Phospho-4-hydroxy-L-threonine | cytosol | 2.6.1.52 | 1005432.3.1132.peg | -
4HTHRS: 4-Hydroxy-L-threonine synthase | Water + O-Phospho-4-hydroxy-L-threonine -> 4-Hydroxy-L-threonine + hydrogenphosphate | cytosol | 4.2.3.1 | BC42_RS00085 or WP_001687630.1 | -
PHTHRDH: NAD-dependent threonine 4-phosphate dehydrogenase | Nicotinamide adenine dinucleotide + O-Phospho-4-hydroxy-L-threonine <-> 2-Amino-3-oxo-4-phosphonooxybutyrate + proton + Nicotinamide adenine dinucleotide - reduced | cytosol | 1.1.1.262 | 1005432.3.157_6.peg | -
AMOPBHL: 4-hydroxythreonine-4-phosphate dehydrogenase | 2-Amino-3-oxo-4-phosphonooxybutyrate + proton -> 3-Amino-2-oxopropyl phosphate + Carbon dioxide | cytosol | 1.1.1.262 | BC42_RS22710 or WP_000241259.1 | -
PDX5PSYN: pyridoxine 5-phosphate synthase | 3-Amino-2-oxopropyl phosphate + 1-deoxy-D-xylulose 5-phosphate -> 2 Water + proton + Pyridoxine 5-phosphate + hydrogenphosphate | cytosol | 2.6.99.2 | 1005432.3.3293.peg | -
PDX5PO: Pyridoxine 5-Phosphate Oxidase | O2 + Pyridoxine 5-phosphate -> Hydrogen peroxide + Pyridoxal 5-phosphate | cytosol | 1.4.3.5 | 1005432.3.2141.peg | -
PYDXPP: Pyridoxal 5-Phosphate Phosphatase | Water + Pyridoxal 5-phosphate -> hydrogenphosphate + Pyridoxal | cytosol | 3.1.3.74 | 1005432.3.943_16.peg | -
PYDXK: Pyridoxal Kinase | ATP + Pyridoxal -> ADP + proton + Pyridoxal 5-phosphate | cytosol | 2.7.1.35 | 1005432.3.2139_11.peg or 1005432.3.3145_11.peg | -
PDX5PO2: pyridoxine 5-phosphate oxidase (anaerboic | Nicotinamide adenine dinucleotide + Pyridoxine 5-phosphate -> proton + Nicotinamide adenine dinucleotide - reduced + Pyridoxal 5-phosphate | cytosol | 1.4.3.5 | - | -
POTOR: 4-(phosphonooxy)threonine:NAD oxidoreductase | Nicotinamide adenine dinucleotide + O-Phospho-4-hydroxy-L-threonine <-> 3-Amino-2-oxopropyl phosphate + Carbon dioxide + Nicotinamide adenine dinucleotide - reduced | cytosol | - | BC42_RS22710 or WP_000241259.1 | -
PYDAMK: Pyridoxamine Kinase | ATP + Pyridoxamine -> ADP + proton + Pyridoxamine 5-phosphate | cytosol | 2.7.1.35 | (BC42_RS09490 or BC42_RS14035 or WP_001302086.1) or (BC42_RS00090 or WP_000241671.1) | -
PYAM5POr: Pyridoxamine 5-Phosphate Oxidase | Water + O2 + Pyridoxamine 5-phosphate -> Hydrogen peroxide + Ammonium + Pyridoxal 5-phosphate | cytosol | 1.4.3.5 | BC42_RS14025 | -
PYDXNK: Pyridoxine Kinase | ATP + Pyridoxine -> ADP + proton + Pyridoxine 5-phosphate | cytosol | 2.7.1.35 | (WP_001302086.1 or BC42_RS14035 or BC42_RS09490) or (BC42_RS00090 or WP_000241671.1) | -

Genes: BC42_RS00085, WP_001687630.1, BC42_RS22710, WP_000241259.1, BC42_RS14950, BC42_RS13315, WP_000218480.1, BC42_RS01305, 1005432.3.1132.peg, 1005432.3.2141.peg, 1005432.3.3293.peg, 1005432.3.3064_3.peg, 1005432.3.157_6.peg, BC42_RS14025, BC42_RS09490, BC42_RS14035, WP_001302086.1, BC42_RS00090, WP_000241671.1, 1005432.3.2139_11.peg, 1005432.3.3145_11.peg, 1005432.3.943_16.peg